A KEGG organism pathway
Organism: Legionella pneumophila 2300/99 Alcoy (serogroup 1) (Prokaryotes > Bacteria > other Gammaproteobacteria > Legionella)
Derived from the reference map by orthology, which does not show that the pathway is active here.

Reaction sequence 1
1. L-Aspartate => 4-Phospho-L-aspartate. ATP + L-Aspartate <=> ADP + 4-Phospho-L-aspartate (R00480, EC 2.7.2.4). Catalysed by bifunctional diaminopimelate decarboxylase / aspartate kinase: lysC (lpa_02617).
2. 4-Phospho-L-aspartate => L-Aspartate 4-semialdehyde. L-Aspartate 4-semialdehyde + Orthophosphate + NADP+ <=> 4-Phospho-L-aspartate + NADPH + H+ (R02291, EC 1.2.1.11). Catalysed by aspartate-semialdehyde dehydrogenase: asd (lpa_03300).
3. L-Aspartate 4-semialdehyde => (2S,4S)-4-Hydroxy-2,3,4,5-tetrahydrodipicolinate. L-Aspartate 4-semialdehyde + Pyruvate <=> (2S,4S)-4-Hydroxy-2,3,4,5-tetrahydrodipicolinate + H2O (R10147, EC 4.3.3.7). Catalysed by 4-hydroxy-tetrahydrodipicolinate synthase: dapA (lpa_03319).
4. (2S,4S)-4-Hydroxy-2,3,4,5-tetrahydrodipicolinate => 2,3,4,5-Tetrahydrodipicolinate. 2,3,4,5-Tetrahydrodipicolinate + NAD+ + H2O <=> (2S,4S)-4-Hydroxy-2,3,4,5-tetrahydrodipicolinate + NADH + H+ (R04198, EC 1.17.1.8). Catalysed by 4-hydroxy-tetrahydrodipicolinate reductase: dapB (lpa_00195). Alternatively: 2,3,4,5-Tetrahydrodipicolinate + NADP+ + H2O <=> (2S,4S)-4-Hydroxy-2,3,4,5-tetrahydrodipicolinate + NADPH + H+ (R04199, EC 1.17.1.8). Catalysed by 4-hydroxy-tetrahydrodipicolinate reductase: dapB.
5. 2,3,4,5-Tetrahydrodipicolinate => N-Succinyl-2-L-amino-6-oxoheptanedioate. Succinyl-CoA + 2,3,4,5-Tetrahydrodipicolinate + H2O <=> CoA + N-Succinyl-2-L-amino-6-oxoheptanedioate (R04365, EC 2.3.1.117). Catalysed by 2,3,4,5-tetrahydropyridine-2,6-dicarboxylate N-succinyltransferase: dapD (lpa_01342).
6. N-Succinyl-2-L-amino-6-oxoheptanedioate => N-Succinyl-LL-2,6-diaminoheptanedioate. N-Succinyl-LL-2,6-diaminoheptanedioate + 2-Oxoglutarate <=> N-Succinyl-2-L-amino-6-oxoheptanedioate + L-Glutamate (R04475, EC 2.6.1.17). Catalysed by acetylornithine/N-succinyldiaminopimelate aminotransferase: argD (lpa_04351).
7. N-Succinyl-LL-2,6-diaminoheptanedioate => LL-2,6-Diaminoheptanedioate. N-Succinyl-LL-2,6-diaminoheptanedioate + H2O <=> Succinate + LL-2,6-Diaminoheptanedioate (R02734, EC 3.5.1.18). Catalysed by succinyl-diaminopimelate desuccinylase: dapE (lpa_01341).
8. LL-2,6-Diaminoheptanedioate <=> meso-2,6-Diaminoheptanedioate (R02735, EC 5.1.1.7). Catalysed by diaminopimelate epimerase: dapF (lpa_00581).
9. meso-2,6-Diaminoheptanedioate => L-Lysine. meso-2,6-Diaminoheptanedioate <=> L-Lysine + CO2 (R00451, EC 4.1.1.20). Catalysed by bifunctional diaminopimelate decarboxylase / aspartate kinase: lysC.

Reaction sequence 2
1. 5-Phospho-alpha-D-ribose 1-diphosphate => 1-(5-Phospho-D-ribosyl)-ATP. 1-(5-Phospho-D-ribosyl)-ATP + Diphosphate <=> ATP + 5-Phospho-alpha-D-ribose 1-diphosphate (R01071, EC 2.4.2.17). Catalysed by ATP phosphoribosyltransferase: hisG (lpa_01858).
2. 1-(5-Phospho-D-ribosyl)-ATP => Phosphoribosyl-AMP. 1-(5-Phospho-D-ribosyl)-ATP + H2O <=> Phosphoribosyl-AMP + Diphosphate (R04035, EC 3.6.1.31). Catalysed by phosphoribosyl-AMP cyclohydrolase / phosphoribosyl-ATP pyrophosphohydrolase: lpa_01851.
3. Phosphoribosyl-AMP => 5-(5-Phospho-D-ribosylaminoformimino)-1-(5-phosphoribosyl)-imidazole-4-carboxamide. Phosphoribosyl-AMP + H2O <=> 5-(5-Phospho-D-ribosylaminoformimino)-1-(5-phosphoribosyl)-imidazole-4-carboxamide (R04037, EC 3.5.4.19). Catalysed by phosphoribosyl-AMP cyclohydrolase / phosphoribosyl-ATP pyrophosphohydrolase: lpa_01851.
4. 5-(5-Phospho-D-ribosylaminoformimino)-1-(5-phosphoribosyl)-imidazole-4-carboxamide <=> N-(5'-Phospho-D-1'-ribulosylformimino)-5-amino-1-(5''-phospho-D-ribosyl)-4-imidazolecarboxamide (R04640, EC 5.3.1.16). Catalysed by phosphoribosylformimino-5-aminoimidazole carboxamide ribotide isomerase: hisA (lpa_01853).
5. N-(5'-Phospho-D-1'-ribulosylformimino)-5-amino-1-(5''-phospho-D-ribosyl)-4-imidazolecarboxamide => D-erythro-1-(Imidazol-4-yl)glycerol 3-phosphate. N-(5'-Phospho-D-1'-ribulosylformimino)-5-amino-1-(5''-phospho-D-ribosyl)-4-imidazolecarboxamide + L-Glutamine <=> D-erythro-1-(Imidazol-4-yl)glycerol 3-phosphate + 1-(5'-Phosphoribosyl)-5-amino-4-imidazolecarboxamide + L-Glutamate (R04558, EC 4.3.2.10). Catalysed by imidazole glycerol-phosphate synthase subunit HisF: hisF (lpa_01156), hisF (lpa_01852); imidazole glycerol-phosphate synthase subunit HisH: hisH (lpa_01157), hisH (lpa_01854).
6. D-erythro-1-(Imidazol-4-yl)glycerol 3-phosphate => 3-(Imidazol-4-yl)-2-oxopropyl phosphate. D-erythro-1-(Imidazol-4-yl)glycerol 3-phosphate <=> 3-(Imidazol-4-yl)-2-oxopropyl phosphate + H2O (R03457, EC 4.2.1.19). Catalysed by imidazoleglycerol-phosphate dehydratase / histidinol-phosphatase: hisB (lpa_01855).
7. 3-(Imidazol-4-yl)-2-oxopropyl phosphate => L-Histidinol phosphate. L-Histidinol phosphate + 2-Oxoglutarate <=> 3-(Imidazol-4-yl)-2-oxopropyl phosphate + L-Glutamate (R03243, EC 2.6.1.9). Catalysed by histidinol-phosphate aminotransferase: hisC (lpa_01856), hisC (lpa_02915).
8. L-Histidinol phosphate => L-Histidinol. L-Histidinol phosphate + H2O <=> L-Histidinol + Orthophosphate (R03013, EC 3.1.3.15). Catalysed by imidazoleglycerol-phosphate dehydratase / histidinol-phosphatase: hisB.
9. L-Histidinol => L-Histidinal. L-Histidinol + NAD+ <=> L-Histidinal + NADH + H+ (R03012, EC 1.1.1.23). Catalysed by histidinol dehydrogenase: hisD (lpa_01857).
10. L-Histidinal => L-Histidine. L-Histidinal + H2O + NAD+ <=> L-Histidine + NADH + H+ (R01163, EC 1.1.1.23). Catalysed by histidinol dehydrogenase: hisD.

Reaction sequence 3
1. Phosphoenolpyruvate + D-Erythrose 4-phosphate => 2-Dehydro-3-deoxy-D-arabino-heptonate 7-phosphate. Phosphoenolpyruvate + D-Erythrose 4-phosphate + H2O <=> 2-Dehydro-3-deoxy-D-arabino-heptonate 7-phosphate + Orthophosphate (R01826, EC 2.5.1.54). Catalysed by 3-deoxy-7-phosphoheptulonate synthase: lpa_00098, aroG (lpa_02959), lpa_03410, lpa_03695.
2. 2-Dehydro-3-deoxy-D-arabino-heptonate 7-phosphate => 3-Dehydroquinate. 2-Dehydro-3-deoxy-D-arabino-heptonate 7-phosphate <=> 3-Dehydroquinate + Orthophosphate (R03083, EC 4.2.3.4). Catalysed by 3-dehydroquinate synthase: aroB (lpa_01407).
3. 3-Dehydroquinate => 3-Dehydroshikimate. 3-Dehydroquinate <=> 3-Dehydroshikimate + H2O (R03084, EC 4.2.1.10). Catalysed by 3-dehydroquinate dehydratase II: aroQ (lpa_00711).
4. 3-Dehydroshikimate => Shikimate. Shikimate + NADP+ <=> 3-Dehydroshikimate + NADPH + H+ (R02413, EC 1.1.1.25). Catalysed by shikimate dehydrogenase: lpa_04080.
5. Shikimate => Shikimate 3-phosphate. ATP + Shikimate <=> ADP + Shikimate 3-phosphate (R02412, EC 2.7.1.71). Catalysed by shikimate kinase: aroK (lpa_01405).
6. Shikimate 3-phosphate => 5-O-(1-Carboxyvinyl)-3-phosphoshikimate. Phosphoenolpyruvate + Shikimate 3-phosphate <=> Orthophosphate + 5-O-(1-Carboxyvinyl)-3-phosphoshikimate (R03460, EC 2.5.1.19). Catalysed by 3-phosphoshikimate 1-carboxyvinyltransferase: aroA (lpa_02083).
7. 5-O-(1-Carboxyvinyl)-3-phosphoshikimate => Chorismate. 5-O-(1-Carboxyvinyl)-3-phosphoshikimate <=> Chorismate + Orthophosphate (R01714, EC 4.2.3.5). Catalysed by chorismate synthase: aroC (lpa_03301).

Reaction sequence 4
1. Chorismate => Anthranilate. Chorismate + Ammonia <=> Anthranilate + Pyruvate + H2O (R00985, EC 4.1.3.27). Catalysed by anthranilate synthase component II: pabA (lpa_01268); anthranilate synthase: trpE (lpa_02515). Alternatively: Chorismate + L-Glutamine <=> Anthranilate + Pyruvate + L-Glutamate (R00986, EC 4.1.3.27). Catalysed by anthranilate synthase component II: pabA; anthranilate synthase: trpE.
2. Anthranilate => N-(5-Phospho-D-ribosyl)anthranilate. N-(5-Phospho-D-ribosyl)anthranilate + Diphosphate <=> Anthranilate + 5-Phospho-alpha-D-ribose 1-diphosphate (R01073, EC 2.4.2.18). Catalysed by anthranilate phosphoribosyltransferase: lpa_01267.
3. N-(5-Phospho-D-ribosyl)anthranilate <=> 1-(2-Carboxyphenylamino)-1-deoxy-D-ribulose 5-phosphate (R03509, EC 5.3.1.24). Catalysed by phosphoribosylanthranilate isomerase: trpF (lpa_01942).
4. 1-(2-Carboxyphenylamino)-1-deoxy-D-ribulose 5-phosphate => Indoleglycerol phosphate. 1-(2-Carboxyphenylamino)-1-deoxy-D-ribulose 5-phosphate <=> Indoleglycerol phosphate + CO2 + H2O (R03508, EC 4.1.1.48). Catalysed by indole-3-glycerol phosphate synthase: trpC (lpa_01266).
5. Indoleglycerol phosphate => L-Tryptophan. L-Serine + Indoleglycerol phosphate <=> L-Tryptophan + D-Glyceraldehyde 3-phosphate + H2O (R02722, EC 4.2.1.20). Catalysed by tryptophan synthase alpha chain: trpA (lpa_01944); tryptophan synthase beta chain: trpB (lpa_01943).

Reaction sequence 5
1. Glycerone phosphate <=> D-Glyceraldehyde 3-phosphate. D-Glyceraldehyde 3-phosphate <=> Glycerone phosphate (R01015, EC 5.3.1.1). Catalysed by triosephosphate isomerase (TIM): tpiA (lpa_04062).
2. D-Glyceraldehyde 3-phosphate <=> 3-Phospho-D-glyceroyl phosphate. D-Glyceraldehyde 3-phosphate + Orthophosphate + NAD+ <=> 3-Phospho-D-glyceroyl phosphate + NADH + H+ (R01061, EC 1.2.1.12). Catalysed by glyceraldehyde 3-phosphate dehydrogenase (phosphorylating): gapA (lpa_00210).
3. 3-Phospho-D-glyceroyl phosphate <=> 3-Phospho-D-glycerate. ATP + 3-Phospho-D-glycerate <=> ADP + 3-Phospho-D-glyceroyl phosphate (R01512, EC 2.7.2.3). Catalysed by phosphoglycerate kinase: pgk (lpa_00207).
4. 3-Phospho-D-glycerate <=> 2-Phospho-D-glycerate. 2-Phospho-D-glycerate <=> 3-Phospho-D-glycerate (R01518, EC 5.4.2.12). Catalysed by 2,3-bisphosphoglycerate-independent phosphoglycerate mutase: gpmI (lpa_00757).
5. 2-Phospho-D-glycerate <=> Phosphoenolpyruvate. 2-Phospho-D-glycerate <=> Phosphoenolpyruvate + H2O (R00658, EC 4.2.1.11). Catalysed by enolase 1/2/3: eno (lpa_02974).
6. Phosphoenolpyruvate => Pyruvate. ATP + Pyruvate <=> ADP + Phosphoenolpyruvate (R00200, EC 2.7.1.40). Catalysed by pyruvate kinase: pykF (lpa_00206).

Reaction sequence 6
1. Oxaloacetate + Acetyl-CoA => Citrate. Citrate + CoA <=> Acetyl-CoA + H2O + Oxaloacetate (R00351, EC 2.3.3.1, 2.3.3.5). Catalysed by citrate synthase: gltA (lpa_02078); 2-methylcitrate synthase: gltA (lpa_02226).
2. Citrate => Isocitrate. Citrate <=> cis-Aconitate + H2O (R01325, EC 4.2.1.3). Catalysed by aconitate hydratase: acnA (lpa_02440). Then: Isocitrate <=> cis-Aconitate + H2O (R01900, EC 4.2.1.3). Catalysed by aconitate hydratase: acnA. Alternatively: Citrate <=> Isocitrate (R01324, EC 4.2.1.3). Catalysed by aconitate hydratase: acnA.
3. Isocitrate => 2-Oxoglutarate. Isocitrate + NADP+ <=> Oxalosuccinate + NADPH + H+ (R01899, EC 1.1.1.42). Catalysed by isocitrate dehydrogenase: icd (lpa_01245). Then: Oxalosuccinate <=> 2-Oxoglutarate + CO2 (R00268, EC 1.1.1.42). Catalysed by isocitrate dehydrogenase: icd. Alternatively: Isocitrate + NADP+ <=> 2-Oxoglutarate + CO2 + NADPH + H+ (R00267, EC 1.1.1.42). Catalysed by isocitrate dehydrogenase: icd.

Reaction sequence 7
1. L-Glutamate => L-Glutamyl 5-phosphate. ATP + L-Glutamate <=> ADP + L-Glutamyl 5-phosphate (R00239, EC 2.7.2.11). Catalysed by glutamate 5-kinase: proB (lpa_02331).
2. L-Glutamyl 5-phosphate => L-Glutamate 5-semialdehyde. L-Glutamate 5-semialdehyde + Orthophosphate + NADP+ <=> L-Glutamyl 5-phosphate + NADPH + H+ (R03313, EC 1.2.1.41). Catalysed by glutamate-5-semialdehyde dehydrogenase: proA (lpa_02330).
3. L-Glutamate 5-semialdehyde => (S)-1-Pyrroline-5-carboxylate. L-Glutamate 5-semialdehyde <=> (S)-1-Pyrroline-5-carboxylate + H2O (R03314). Non-enzymatic.
4. (S)-1-Pyrroline-5-carboxylate => L-Proline. L-Proline + NADP+ <=> (S)-1-Pyrroline-5-carboxylate + NADPH + H+ (R01251, EC 1.5.1.2). Catalysed by pyrroline-5-carboxylate reductase: proC (lpa_02939).

Reaction sequence 8
1. Carbamoyl phosphate + L-Ornithine => L-Citrulline. Carbamoyl phosphate + L-Ornithine <=> Orthophosphate + L-Citrulline (R01398, EC 2.1.3.3). Catalysed by ornithine carbamoyltransferase: argF (lpa_00752).
2. L-Citrulline + L-Aspartate => N-(L-Arginino)succinate. ATP + L-Citrulline + L-Aspartate <=> AMP + Diphosphate + N-(L-Arginino)succinate (R01954, EC 6.3.4.5). Catalysed by argininosuccinate synthase: argG (lpa_00750).
3. N-(L-Arginino)succinate => L-Arginine + Fumarate. N-(L-Arginino)succinate <=> Fumarate + L-Arginine (R01086, EC 4.3.2.1). Catalysed by argininosuccinate lyase: argH (lpa_00751).

Reaction sequence 9 (genes listed for only part of it)
1. D-Fructose 6-phosphate + D-Glyceraldehyde 3-phosphate <=> D-Erythrose 4-phosphate + D-Xylulose 5-phosphate (R01067, EC 2.2.1.1). Catalysed by transketolase: tktA (lpa_00211).
2. D-Erythrose 4-phosphate + D-Fructose 6-phosphate <=> Sedoheptulose 7-phosphate + D-Glyceraldehyde 3-phosphate. Reaction R08575. No gene is listed for this step.
3. Sedoheptulose 7-phosphate + D-Glyceraldehyde 3-phosphate <=> D-Ribose 5-phosphate + D-Xylulose 5-phosphate (R01641, EC 2.2.1.1). Catalysed by transketolase: tktA.
4. D-Xylulose 5-phosphate <=> D-Ribulose 5-phosphate. D-Ribulose 5-phosphate <=> D-Xylulose 5-phosphate (R01529, EC 5.1.3.1). Catalysed by ribulose-phosphate 3-epimerase: rpe (lpa_01042).
5. D-Ribulose 5-phosphate <=> D-Ribose 5-phosphate. D-Ribose 5-phosphate <=> D-Ribulose 5-phosphate (R01056, EC 5.3.1.6). Catalysed by ribose 5-phosphate isomerase A: rpiA (lpa_00141).

Reaction sequence 10 (genes listed for only part of it)
1. L-Glutamate => N-Acetyl-L-glutamate. Reaction R00259. No gene is listed for this step.
2. N-Acetyl-L-glutamate => N-Acetyl-L-glutamate 5-phosphate. Reaction R02649. No gene is listed for this step.
3. N-Acetyl-L-glutamate 5-phosphate => N-Acetyl-L-glutamate 5-semialdehyde. Reaction R03443. No gene is listed for this step.
4. N-Acetyl-L-glutamate 5-semialdehyde => N-Acetylornithine. N-Acetylornithine + 2-Oxoglutarate <=> N-Acetyl-L-glutamate 5-semialdehyde + L-Glutamate (R02283, EC 2.6.1.11). Catalysed by acetylornithine/N-succinyldiaminopimelate aminotransferase: argD.
5. N-Acetylornithine + Carbamoyl phosphate => N-Acetyl-L-citrulline. Reaction R07245. No gene is listed for this step.
6. N-Acetyl-L-citrulline => L-Citrulline. N-Acetyl-L-citrulline + H2O <=> Acetate + L-Citrulline (R09107, EC 3.5.1.16). Catalysed by acetylornithine deacetylase: argE (lpa_01815).
7. L-Citrulline + L-Aspartate => N-(L-Arginino)succinate. Reaction R01954 (argG), as in step 2 of reaction sequence 8.
8. N-(L-Arginino)succinate => L-Arginine + Fumarate. Reaction R01086 (argH), as in step 3 of reaction sequence 8.

Further reactions
  L-Cystathionine => L-Homocysteine. L-Cystathionine + H2O <=> L-Homocysteine + Ammonia + Pyruvate (R01286, EC 4.4.1.13). Catalysed by cysteine-S-conjugate beta-lyase: metC (lpa_01344).
  L-Methionine => S-Adenosyl-L-methionine. Orthophosphate + Diphosphate + S-Adenosyl-L-methionine <=> ATP + L-Methionine + H2O (R00177, EC 2.5.1.6). Catalysed by S-adenosylmethionine synthetase: metK (lpa_02952).
  N-Acetylornithine => L-Ornithine. N-Acetylornithine + H2O <=> Acetate + L-Ornithine (R00669, EC 3.5.1.16). Catalysed by acetylornithine deacetylase: argE.
  O-Phospho-L-homoserine => L-Threonine. O-Phospho-L-homoserine + H2O <=> L-Threonine + Orthophosphate (R01466, EC 4.2.3.1). Catalysed by threonine synthase: thrC (lpa_02372).
  D-Fructose 6-phosphate <=> D-Fructose 1,6-bisphosphate. ATP + D-Fructose 6-phosphate <=> ADP + D-Fructose 1,6-bisphosphate (R00756, EC 2.7.1.11). Catalysed by ATP-dependent phosphofructokinase / diphosphate-dependent phosphofructokinase: pfkA (lpa_02768).
  D-Fructose 1,6-bisphosphate <=> D-Glyceraldehyde 3-phosphate. D-Fructose 1,6-bisphosphate <=> Glycerone phosphate + D-Glyceraldehyde 3-phosphate (R01068, EC 4.1.2.13). Catalysed by fructose-bisphosphate aldolase, class I: lpa_00720.
  3-Phosphonooxypyruvate <=> O-Phospho-L-serine. O-Phospho-L-serine + 2-Oxoglutarate <=> 3-Phosphonooxypyruvate + L-Glutamate (R04173, EC 2.6.1.52). Catalysed by phosphoserine aminotransferase: serC (lpa_02081).
  Prephenate => Phenylpyruvate. Prephenate <=> Phenylpyruvate + H2O + CO2 (R01373, EC 4.2.1.51). Catalysed by prephenate dehydratase: pheA (lpa_03696).
  Phenylpyruvate => L-Phenylalanine. L-Phenylalanine + 2-Oxoglutarate <=> Phenylpyruvate + L-Glutamate (R00694, EC 2.6.1.1, 2.6.1.9). Catalysed by aspartate aminotransferase: lpa_00114, aspB (lpa_03698); histidinol-phosphate aminotransferase: hisC.
  3-(4-Hydroxyphenyl)pyruvate => L-Tyrosine. L-Tyrosine + 2-Oxoglutarate <=> 3-(4-Hydroxyphenyl)pyruvate + L-Glutamate (R00734, EC 2.6.1.1, 2.6.1.9). Catalysed by aspartate aminotransferase: lpa_00114, aspB; histidinol-phosphate aminotransferase: hisC.
  L-Arogenate => L-Phenylalanine. L-Arogenate <=> L-Phenylalanine + H2O + CO2 (R00691, EC 4.2.1.51). Catalysed by prephenate dehydratase: pheA.
  O-Acetyl-L-serine + Hydrogen sulfide => L-Cysteine. O-Acetyl-L-serine + Hydrogen sulfide <=> L-Cysteine + Acetate (R00897, EC 2.5.1.47). Catalysed by cysteine synthase: lpa_04326.
  D-Ribose 5-phosphate => 5-Phospho-alpha-D-ribose 1-diphosphate. ATP + D-Ribose 5-phosphate <=> AMP + 5-Phospho-alpha-D-ribose 1-diphosphate (R01049, EC 2.7.6.1). Catalysed by ribose-phosphate pyrophosphokinase: prsA (lpa_00861), lpa_01559.
  Pyruvate => Oxaloacetate. ATP + Pyruvate + HCO3- <=> ADP + Orthophosphate + Oxaloacetate (R00344, EC 6.4.1.1). Catalysed by pyruvate carboxylase subunit A: accC (lpa_03896); pyruvate carboxylase subunit B: lpa_00712.
  L-Aspartate <=> Oxaloacetate. L-Aspartate + 2-Oxoglutarate <=> Oxaloacetate + L-Glutamate (R00355, EC 2.6.1.1). Catalysed by aspartate aminotransferase: lpa_00114, aspB.
  L-Aspartate => L-Asparagine. ATP + L-Aspartate + L-Glutamine + H2O <=> AMP + Diphosphate + L-Asparagine + L-Glutamate (R00578, EC 6.3.5.4). Catalysed by asparagine synthase (glutamine-hydrolysing): asnB (lpa_04320).
  L-Glutamate => L-Glutamine. ATP + L-Glutamate + Ammonia <=> ADP + Orthophosphate + L-Glutamine (R00253, EC 6.3.1.2). Catalysed by glutamine synthetase: glnA (lpa_02011), lpa_03243.
  Glycine <=> L-Serine. 5,10-Methylenetetrahydrofolate + Glycine + H2O <=> Tetrahydrofolate + L-Serine (R00945, EC 2.1.2.1). Catalysed by glycine hydroxymethyltransferase: glyA (lpa_01124).
  L-Serine => Pyruvate. L-Serine <=> Pyruvate + Ammonia (R00220, EC 4.3.1.17). Catalysed by L-serine dehydratase: sdhL (lpa_01207).
  (S)-1-Pyrroline-5-carboxylate => L-Proline. L-Proline + NAD+ <=> (S)-1-Pyrroline-5-carboxylate + NADH + H+ (R01248, EC 1.5.1.2). Catalysed by pyrroline-5-carboxylate reductase: proC.
  O-Phospho-L-serine => L-Cysteine. O-Phospho-L-serine + Hydrogen sulfide <=> L-Cysteine + Orthophosphate (R07274, EC 2.5.1.47). Catalysed by cysteine synthase: lpa_04326.
  L-Phenylalanine => L-Tyrosine. Tetrahydrobiopterin + L-Phenylalanine + Oxygen <=> Dihydrobiopterin + L-Tyrosine + H2O (R01795, EC 1.14.16.1). Catalysed by phenylalanine-4-hydroxylase: lpa_03875.
  L-Histidinol => L-Histidine. L-Histidinol + 2 NAD+ + H2O <=> L-Histidine + 2 NADH + 2 H+ (R01158, EC 1.1.1.23). Catalysed by histidinol dehydrogenase: hisD.

This pathway is Biosynthesis of amino acids - Legionella pneumophila 2300/99 Alcoy (serogroup 1).
KEGG pathway lpa01230
Class: Pathway map

This map presents a modular architecture of the biosynthesis pathways of twenty amino acids, which may be viewed as consisting of the core part and its extensions. The core part is the KEGG module for conversion of three-carbon compounds from glyceraldehyde-3P to pyruvate, together with the pathways around serine and glycine. This KEGG module is the most conserved one in the KEGG MODULE database and is found in almost all the completely sequenced genomes. The extensions are the pathways containing the reaction modules RM001, RM033, RM032, and RM002 for biosynthesis of branched-chain amino acids (left) and basic amino acids (bottom), and the pathways for biosynthesis of histidine and aromatic amino acids (top right). It is interesting to note that the so-called essential amino acids that cannot be synthesized in human and other organisms generally appear in these extensions. Furthermore, the bottom extension of basic amino acids appears to be most divergent containing multiple pathways for lysine biosynthesis and multiple gene sets for arginine biosynthesis.

Modules complete in this genome
  Shikimate pathway, phosphoenolpyruvate + erythrose-4P => chorismate (M00022)
  Tryptophan biosynthesis, chorismate => tryptophan (M00023)
  Histidine biosynthesis, PRPP => histidine (M00026)
  Citrate cycle, first carbon oxidation, oxaloacetate => 2-oxoglutarate (M00010)
  Glycolysis, core module involving three-carbon compounds (M00002)
  PRPP biosynthesis, ribose-5P => PRPP (M00005)
  Proline biosynthesis, glutamate => proline (M00015)
  Lysine biosynthesis, succinyl-DAP pathway, aspartate => lysine (M00016)
  Arginine biosynthesis, ornithine => arginine (M00844)
